Pantothenate and CoA biosynthesis in Ligilactobacillus salivarius
Subsystem of Lactobacillus salivarius strain NCIMB8817 (Tjmoutinho/Lactobacillus), a genome-scale metabolic model of Ligilactobacillus salivarius. It holds 11 reactions and 6 genes.
The model file names no subsystems; reactions are grouped by the subsystem or pathway that their identifiers have in BiGG, VMH, KEGG or MetaCyc, so a group may be only a fragment of its pathway.

1. ATP:pantothenate 4'-phosphotransferase (rxn12510_c), EC 2.7.1.33
   ATP + PAN <=> ADP + H+ + 4-phosphopantothenate  (cytosol)
   Genes: 1624__SBML_DOTISBML_DOT__peg_._286 or 1624__SBML_DOTISBML_DOT__peg_._286

2. (R)-4'-Phosphopantothenate:L-cysteine ligase (rxn09177_c), EC 6.3.2.5
   CTP + L-Cysteine + 4-phosphopantothenate => PPi + CMP + 2 H+ + (R)-4'-Phosphopantothenoyl-L-cysteine  (cytosol)
   Genes: 1624__SBML_DOTISBML_DOT__peg_._1191

3. ATP:pantothenate 4'-phosphotransferase (rxn03047_c), EC 2.7.1.33
   ATP + N-Pantothenoylcysteine <=> ADP + H+ + (R)-4'-Phosphopantothenoyl-L-cysteine  (cytosol)
   Genes: 1624__SBML_DOTISBML_DOT__peg_._286

4. N-[(R)-4'-Phosphopantothenoyl]-L-cysteine carboxy-lyase (rxn02341_c), EC 4.1.1.36
   H+ + (R)-4'-Phosphopantothenoyl-L-cysteine => CO2 + Phosphopantetheine  (cytosol)
   Genes: 1624__SBML_DOTISBML_DOT__peg_._1191 and 1624__SBML_DOTISBML_DOT__peg_._1191

5. ATP:pantetheine-4'-phosphate adenylyltransferase (rxn02175_c), EC 2.7.7.3
   ATP + Phosphopantetheine <=> PPi + Dephospho-CoA  (cytosol)
   Genes: 1624__SBML_DOTISBML_DOT__peg_._1241

6. ATP:dephospho-CoA 3'-phosphotransferase (rxn00100_c), EC 2.7.1.24
   ATP + Dephospho-CoA => ADP + CoA + H+  (cytosol)
   Genes: 1624__SBML_DOTISBML_DOT__peg_._1014

7. ATP:pantothenate 4'-phosphotransferase (rxn02128_c), EC 2.7.1.33, 2.7.1.34
   ATP + Pantetheine <=> ADP + H+ + Phosphopantetheine  (cytosol)
   Genes: 1624__SBML_DOTISBML_DOT__peg_._286

8. (R)-4'-Phosphopantothenate:L-cysteine ligase (rxn12512_c), EC 6.3.2.5, 6.3.2.51
   ATP + L-Cysteine + 4-phosphopantothenate => PPi + AMP + 2 H+ + (R)-4'-Phosphopantothenoyl-L-cysteine  (cytosol)
   Genes: 1624__SBML_DOTISBML_DOT__peg_._1191

9. (R)-Pantoate:NADP+ 2-oxidoreductase (rxn01790_c), EC 1.1.1.169
   NADP + Pantoate <=> NADPH + H+ + 2-Dehydropantoate  (cytosol)
   Genes: 1624__SBML_DOTISBML_DOT__peg_._135 or 1624__SBML_DOTISBML_DOT__peg_._135

10. 5,10-Methylenetetrahydrofolate:3-methyl-2-oxobutanoate hydroxymethyltransferase (rxn00912_c), EC 2.1.2.11
   H2O + 3-Methyl-2-oxobutanoate + 5-10-Methylenetetrahydrofolate <=> Tetrahydrofolate + 2-Dehydropantoate  (cytosol)
   Genes: 1624__SBML_DOTISBML_DOT__peg_._1250

11. CoA:apo-[acyl-carrier-protein] pantetheinephosphotransferase (rxn06023_c), EC 2.7.8.-, 2.7.8.7
   CoA + apo-ACP => Adenosine 3-5-bisphosphate + ACP  (cytosol)

Genes: 1624__SBML_DOTISBML_DOT__peg_._1191, 1624__SBML_DOTISBML_DOT__peg_._1014, 1624__SBML_DOTISBML_DOT__peg_._1241, 1624__SBML_DOTISBML_DOT__peg_._286, 1624__SBML_DOTISBML_DOT__peg_._135, 1624__SBML_DOTISBML_DOT__peg_._1250